AGORA2 Escherichia coli 90 0091: Urea cycle
Organism: Escherichia coli 90 0091
9 reactions and 19 genes.

- Acetyl-CoA + L-glutamate => N-acetyl-L-glutamate(2-) + Coenzyme A + proton in the cytosol. N-acetylglutamate synthase (EC 2.3.1.1), encoded by 1005400.3.3866_1.peg. MetaNetX MNXR30582.
- N(2)-acetyl-L-ornithine + Water <=> Acetate + Ornithine in the cytosol. Acetylornithine deacetylase, reversible (EC 3.5.1.14, 3.5.1.16), encoded by 1005400.3.2096.peg or 1005400.3.2569_10.peg or 1005400.3.3701_14.peg or 1005400.3.4419.peg. MetaNetX MNXR30607.
- L-arginine + Glycine <=> guanidinoacetic acid + Ornithine in the cytosol. Glycine Amidinotransferase, Cytosolic (EC 2.1.4.1), encoded by BC08_RS19215 or BC08_RS27395 or BC08_RS01515 or BC08_RS06215. MetaNetX MNXR100312.
- Carbamoyl phosphate + Ornithine <=> L-citrulline + proton + hydrogenphosphate in the cytosol. ornithine carbamoyltransferase (EC 2.1.3.3), encoded by 1005400.3.125_21.peg. MetaNetX MNXR51003.
- proton + Ornithine => Carbon dioxide + Putrescine in the cytosol. Ornithine Decarboxylase (EC 4.1.1.17), encoded by (WP_000839815.1 or BC08_RS05145 or WP_001292415.1 or BC08_RS21885) or (BC08_RS21115 or WP_001120698.1). Rhea 22967; KEGG R00670; MetaNetX MNXR102209.
- S-Adenosylmethioninamine + Putrescine => 5-Methylthioadenosine + proton + Spermidine in the cytosol. Spermidine Synthase (EC 2.5.1.16), encoded by BC08_RS02115. KEGG R01920; MetaNetX MNXR95860.
- 2-acetamido-5-oxopentanoate + Nicotinamide adenine dinucleotide phosphate + hydrogenphosphate <=> N-acetyl-L-gamma-glutamyl phosphate(3-) + proton + Nicotinamide adenine dinucleotide phosphate - reduced in the cytosol. N-acetyl-g-glutamyl-phosphate reductase (EC 1.2.1.38), encoded by 1005400.3.5136.peg. MetaNetX MNXR571.
- L-Glutamate 5-semialdehyde => 1-Pyrroline-5-carboxylate + Water + proton in the cytosol. L-Glutamate 5-Semialdehyde Dehydratase (Spontaneous), no gene assigned. Rhea 28237; KEGG R03314; MetaNetX MNXR99897.
- L-glutamine + Pyruvate => 2-oxoglutaramate + L-alanine in the cytosol. L-Glutamine:Pyruvate Aminotransferase (EC 2.6.1.15), encoded by WP_000069223.1. KEGG R00576; MetaNetX MNXR105309.